Pathway: Metabolic pathways - Sphaerotilus sulfidivorans (part 8 of 8)
KEGG pathway snn01100
Organism: Sphaerotilus sulfidivorans (Prokaryotes > Bacteria > Betaproteobacteria > Sphaerotilus)
Derived from the reference map by orthology, which does not show that the pathway is active here.

[Further reactions]
* 1,2-Diacyl-sn-glycerol <=> Phosphatidate. ATP + 1,2-Diacyl-sn-glycerol <=> ADP + Phosphatidate (R02240, EC 2.7.1.107). Catalysed by diacylglycerol kinase (ATP): EWH46_06620.
* Lactosylceramide <=> Globotriaosylceramide. H2O + Globotriaosylceramide <=> D-Galactose + Lactosylceramide (R05961, EC 3.2.1.22). Catalysed by alpha-galactosidase: EWH46_07335.
* Ethanolamine <=> Acetaldehyde. Ethanolamine <=> Acetaldehyde + Ammonia (R00749, EC 4.3.1.7). Catalysed by ethanolamine ammonia-lyase large subunit: EWH46_07510; ethanolamine ammonia-lyase small subunit: EWH46_07505.
* CDP-diacylglycerol <=> Phosphatidylglycerophosphate. CDP-diacylglycerol + sn-Glycerol 3-phosphate <=> CMP + Phosphatidylglycerophosphate (R01801, EC 2.7.8.5). Catalysed by CDP-diacylglycerol---glycerol-3-phosphate 3-phosphatidyltransferase: pgsA (EWH46_06310).
* Phosphatidylglycerophosphate <=> Phosphatidylglycerol. Phosphatidylglycerophosphate + H2O <=> Phosphatidylglycerol + Orthophosphate (R02029, EC 3.1.3.27). Catalysed by phosphatidylglycerophosphatase A: EWH46_16305.
* CDP-diacylglycerol + Phosphatidylglycerol <=> Cardiolipin. Phosphatidylglycerol + CDP-diacylglycerol <=> Cardiolipin + CMP (R02030, EC 2.7.8.41). Catalysed by cardiolipin synthase (CMP-forming): pgsA.
* Cardiolipin <=> Phosphatidylglycerol. 2 Phosphatidylglycerol <=> Cardiolipin + Glycerol (R07390, EC 2.7.8.-). Catalysed by cardiolipin synthase A/B: clsB (EWH46_14985), EWH46_15110.
* D-Glucose 6-phosphate <=> D-Glucose. ATP + D-Glucose <=> ADP + D-Glucose 6-phosphate (R00299, EC 2.7.1.2). Catalysed by glucokinase: EWH46_10160.
* D-Glucose 6-phosphate <=> D-Fructose 6-phosphate (R00771, EC 5.3.1.9). Catalysed by glucose-6-phosphate isomerase: EWH46_13685.
* Glutathione <=> Cys-Gly. Glutathione + H2O <=> Cys-Gly + L-Glutamate (R00494, EC 3.4.19.13). Catalysed by gamma-glutamyltranspeptidase / glutathione hydrolase: EWH46_05245.
* Cys-Gly <=> Glycine + L-Cysteine. Cys-Gly + H2O <=> L-Cysteine + Glycine (R00899, EC 3.4.11.1, 3.4.11.2). Catalysed by leucyl aminopeptidase: EWH46_08020; aminopeptidase N: EWH46_11945.
* Glutathione <=> (5-L-Glutamyl)-L-amino acid. Glutathione + L-Amino acid <=> Cys-Gly + (5-L-Glutamyl)-L-amino acid (R01262, EC 2.3.2.2). Catalysed by gamma-glutamyltranspeptidase / glutathione hydrolase: EWH46_05245.
* Glutathione <=> R-S-Glutathione. RX + Glutathione <=> Halide + R-S-Glutathione (R03522, EC 2.5.1.18). Catalysed by glutathione S-transferase: EWH46_00310, EWH46_14415.
* R-S-Glutathione <=> R-S-Cysteinylglycine. R-S-Glutathione + H2O <=> R-S-Cysteinylglycine + L-Glutamate (R03916, EC 2.3.2.2). Catalysed by gamma-glutamyltranspeptidase / glutathione hydrolase: EWH46_05245.
* R-S-Cysteinylglycine <=> S-Substituted L-cysteine. R-S-Cysteinylglycine + H2O <=> S-Substituted L-cysteine + Glycine (R04951, EC 3.4.11.1, 3.4.11.2). Catalysed by leucyl aminopeptidase: EWH46_08020; aminopeptidase N: EWH46_11945.
* Glutathione <=> 5-Oxoproline + Cys-Gly. Glutathione <=> Cys-Gly + 5-Oxoproline (R11861, EC 4.3.2.7). Catalysed by glutathione-specific gamma-glutamylcyclotransferase: EWH46_06480.
* Glutathione disulfide <=> Glutathione. Hydrogen peroxide + 2 Glutathione <=> Glutathione disulfide + 2 H2O (R00274, EC 1.11.1.9). Catalysed by glutathione peroxidase: EWH46_12720, EWH46_16430.
* Glutathione disulfide <=> Glutathione. 2 Glutathione + ROOH <=> Glutathione disulfide + H2O + ROH (R12578, EC 1.11.1.27). Catalysed by glutaredoxin/glutathione-dependent peroxiredoxin: EWH46_01380.
* Nitroalkane <=> Nitrite. Ethylnitronate + Oxygen + Reduced FMN <=> Acetaldehyde + Nitrite + FMN + H2O (R00025, EC 1.13.12.16). Catalysed by nitronate monooxygenase: EWH46_05425, EWH46_15940.
* (R)-Malate <=> Pyruvate. (R)-Malate + NAD+ <=> Pyruvate + CO2 + NADH + H+ (R00215, EC 1.1.1.83). Catalysed by tartrate dehydrogenase/decarboxylase / D-malate dehydrogenase: EWH46_17870.
* 4-Carboxy-4-hydroxy-2-oxoadipate <=> Oxaloacetate. 4-Carboxy-4-hydroxy-2-oxoadipate <=> Oxaloacetate + Pyruvate (R00350, EC 4.1.3.17). Catalysed by 4-hydroxy-4-methyl-2-oxoglutarate aldolase: ligK.
* 4-Hydroxy-2-oxoglutarate <=> Glyoxylate. 4-Hydroxy-2-oxoglutarate <=> Pyruvate + Glyoxylate (R00470, EC 4.1.3.42). Catalysed by 2-dehydro-3-deoxyphosphogluconate aldolase / (4S)-4-hydroxy-2-oxoglutarate aldolase: EWH46_06495.
* L-Asparagine <=> L-Aspartate. L-Asparagine + H2O <=> L-Aspartate + Ammonia (R00485, EC 3.5.1.1). Catalysed by L-asparaginase: EWH46_09570.
* ITP <=> IMP. ITP + H2O <=> IMP + Diphosphate (R00720, EC 3.6.1.66). Catalysed by XTP/dITP diphosphohydrolase: rdgB.
* ITP <=> IDP. ATP + IDP <=> ADP + ITP (R00722, EC 2.7.4.6). Catalysed by nucleoside-diphosphate kinase: EWH46_06745.
* Ethanol <=> Acetaldehyde. Ethanol + NAD+ <=> Acetaldehyde + NADH + H+ (R00754, EC 1.1.1.1). Catalysed by S-(hydroxymethyl)glutathione dehydrogenase / alcohol dehydrogenase: EWH46_19225.
* Mannitol <=> D-Fructose. Mannitol + NAD+ <=> D-Fructose + NADH + H+ (R00868, EC 1.1.1.11). Catalysed by D-arabinitol 4-dehydrogenase: EWH46_17285.
* D-Ribose <=> D-Ribose 5-phosphate. ATP + D-Ribose <=> ADP + D-Ribose 5-phosphate (R01051, EC 2.7.1.15). Catalysed by ribokinase: rbsK (EWH46_16645).
* ADP-ribose <=> D-Ribose 5-phosphate. ADP-ribose + H2O <=> AMP + D-Ribose 5-phosphate (R01054, EC 3.6.1.13, 3.6.1.-). Catalysed by ADP-ribose diphosphatase: EWH46_10805.
* Butanal <=> Butanoyl-CoA. Butanal + CoA + NAD+ <=> Butanoyl-CoA + NADH + H+ (R01172, EC 1.2.1.10, 1.2.1.87). Catalysed by acetaldehyde/propanal dehydrogenase: EWH46_19315.
* O-Acetyl-L-homoserine <=> L-Homocysteine. O-Acetyl-L-homoserine + Hydrogen sulfide <=> L-Homocysteine + Acetate (R01287, EC 2.5.1.49). Catalysed by O-acetylhomoserine (thiol)-lyase: EWH46_14905.
* Acyl-[acyl-carrier protein] <=> trans-2,3-Dehydroacyl-[acyl-carrier protein]. Acyl-[acyl-carrier protein] + NADP+ <=> trans-2,3-Dehydroacyl-[acyl-carrier protein] + NADPH + H+ (R01404, EC 1.3.1.10). Catalysed by enoyl-[acyl-carrier protein] reductase I: fabI.
* 5-Methylcytosine <=> Thymine. 5-Methylcytosine + H2O <=> Thymine + Ammonia (R01411, EC 3.5.4.1). Catalysed by cytosine/creatinine deaminase: EWH46_00315.
* D-Xylose <=> D-Xylulose (R01432, EC 5.3.1.5). Catalysed by xylose isomerase: xylA.
* Cob(I)alamin <=> Cobamide coenzyme. ATP + Cob(I)alamin <=> Triphosphate + Cobamide coenzyme (R01492, EC 2.5.1.17). Catalysed by cob(I)alamin adenosyltransferase: EWH46_12810; cob(I)alamin adenosyltransferase: cobO.
* Deoxycytidine <=> dCMP. dCMP + H2O <=> Deoxycytidine + Orthophosphate (R01664, EC 3.1.3.5). Catalysed by 5'-nucleotidase: EWH46_07640; 5'/3'-nucleotidase: surE; 5'-nucleotidase / UDP-sugar diphosphatase: EWH46_01435.
* Pyridoxal <=> Pyridoxamine. Pyridoxamine + H2O + Oxygen <=> Pyridoxal + Ammonia + Hydrogen peroxide (R01710, EC 1.4.3.5). Catalysed by pyridoxamine 5'-phosphate oxidase: EWH46_01110, pdxH.
* Pyridoxal <=> Pyridoxine. Pyridoxine + Oxygen <=> Pyridoxal + Hydrogen peroxide (R01711, EC 1.4.3.5). Catalysed by pyridoxamine 5'-phosphate oxidase: EWH46_01110, pdxH.
* (R)-S-Lactoylglutathione <=> (R)-Lactate. (R)-S-Lactoylglutathione + H2O <=> Glutathione + (R)-Lactate (R01736, EC 3.1.2.6). Catalysed by hydroxyacylglutathione hydrolase: gloB (EWH46_08795), EWH46_15645.
* 2-Keto-D-gluconic acid <=> D-Gluconic acid. D-Gluconic acid + NADP+ <=> 2-Keto-D-gluconic acid + NADPH + H+ (R01739, EC 1.1.1.215). Catalysed by glyoxylate/hydroxypyruvate/2-ketogluconate reductase: EWH46_08905.
* O-Acetyl-L-homoserine <=> L-Homoserine. Acetyl-CoA + L-Homoserine <=> CoA + O-Acetyl-L-homoserine (R01776, EC 2.3.1.31). Catalysed by homoserine O-acetyltransferase/O-succinyltransferase: EWH46_00300.
* O-Acetyl-L-homoserine <=> L-Homocysteine. O-Acetyl-L-homoserine + Thiosulfate + Thioredoxin + H+ <=> L-Homocysteine + Sulfite + Thioredoxin disulfide + Acetate (R02026). Catalysed by O-acetylhomoserine (thiol)-lyase: EWH46_14905.
* Nicotinamide-beta-riboside <=> Nicotinamide D-ribonucleotide. Nicotinamide D-ribonucleotide + H2O <=> Nicotinamide-beta-riboside + Orthophosphate (R02323, EC 3.1.3.5). Catalysed by 5'-nucleotidase: EWH46_07640; 5'/3'-nucleotidase: surE; 5'-nucleotidase / UDP-sugar diphosphatase: EWH46_01435.
* Nicotinamide D-ribonucleotide <=> NAD+. ATP + Nicotinamide D-ribonucleotide <=> Diphosphate + NAD+ (R00137, EC 2.7.7.18). Catalysed by nicotinate-nucleotide adenylyltransferase: nadD.
* Nicotinamide D-ribonucleotide <=> Nicotinate D-ribonucleotide. Nicotinamide D-ribonucleotide + H2O <=> Nicotinate D-ribonucleotide + Ammonia (R02322, EC 3.5.1.42). Catalysed by nicotinamide-nucleotide amidase: EWH46_16310.
* Deoxyuridine <=> dUMP. dUMP + H2O <=> Deoxyuridine + Orthophosphate (R02102, EC 3.1.3.5). Catalysed by 5'-nucleotidase: EWH46_07640; 5'/3'-nucleotidase: surE; 5'-nucleotidase / UDP-sugar diphosphatase: EWH46_01435.
* (R)-Lactaldehyde <=> Methylglyoxal. (R)-Lactaldehyde + NAD+ <=> Methylglyoxal + NADH + H+ (R02527, EC 1.1.1.79). Catalysed by glyoxylate/hydroxypyruvate reductase: EWH46_16315.
* (R)-S-Lactoylglutathione <=> Methylglyoxal. (R)-S-Lactoylglutathione <=> Glutathione + Methylglyoxal (R02530, EC 4.4.1.5). Catalysed by lactoylglutathione lyase: gloA (EWH46_06550), EWH46_11620.
* beta-D-Fructose 6-phosphate <=> alpha-D-Glucose 6-phosphate. alpha-D-Glucose 6-phosphate <=> beta-D-Fructose 6-phosphate (R02740, EC 5.3.1.9). Catalysed by glucose-6-phosphate isomerase: EWH46_13685.
* 2-Deoxy-D-ribose 5-phosphate <=> Deoxyribose. 2-Deoxy-D-ribose 5-phosphate + ADP <=> Deoxyribose + ATP (R02750, EC 2.7.1.15). Catalysed by ribokinase: rbsK.
* 3-Oxoacyl-[acyl-carrier protein] <=> (3R)-3-Hydroxyacyl-[acyl-carrier protein]. (3R)-3-Hydroxyacyl-[acyl-carrier protein] + NADP+ <=> 3-Oxoacyl-[acyl-carrier protein] + NADPH + H+ (R02767, EC 1.1.1.100). Catalysed by 3-oxoacyl-[acyl-carrier protein] reductase: fabG, EWH46_19565, EWH46_19780.
* (3R)-3-Hydroxyacyl-[acyl-carrier protein] <=> trans-2,3-Dehydroacyl-[acyl-carrier protein]. (3R)-3-Hydroxyacyl-[acyl-carrier protein] <=> trans-2,3-Dehydroacyl-[acyl-carrier protein] + H2O (R10208, EC 4.2.1.59). Catalysed by 3-hydroxyacyl-[acyl-carrier protein] dehydratase / trans-2-decenoyl-[acyl-carrier protein] isomerase: fabA; 3-hydroxyacyl-[acyl-carrier-protein] dehydratase: fabZ.
* UDP-N-acetylmuramoyl-L-alanine <=> UDP-N-acetylmuramoyl-L-alanyl-D-glutamate. ATP + UDP-N-acetylmuramoyl-L-alanine + D-Glutamate <=> ADP + Orthophosphate + UDP-N-acetylmuramoyl-L-alanyl-D-glutamate (R02783, EC 6.3.2.9). Catalysed by UDP-N-acetylmuramoylalanine--D-glutamate ligase: EWH46_14740.
* UDP-N-acetylmuramoyl-L-alanyl-gamma-D-glutamyl-L-lysine <=> UDPMurNAc(oyl-L-Ala-D-gamma-Glu-L-Lys-D-Ala-D-Ala). ATP + UDP-N-acetylmuramoyl-L-alanyl-gamma-D-glutamyl-L-lysine + D-Alanyl-D-alanine <=> ADP + Orthophosphate + UDPMurNAc(oyl-L-Ala-D-gamma-Glu-L-Lys-D-Ala-D-Ala) (R04573, EC 6.3.2.10). Catalysed by UDP-N-acetylmuramoyl-tripeptide--D-alanyl-D-alanine ligase: murF.
* UDPMurNAc(oyl-L-Ala-D-gamma-Glu-L-Lys-D-Ala-D-Ala) <=> MurAc(oyl-L-Ala-D-gamma-Glu-L-Lys-D-Ala-D-Ala)-diphospho-undecaprenol. UDPMurNAc(oyl-L-Ala-D-gamma-Glu-L-Lys-D-Ala-D-Ala) + di-trans,poly-cis-Undecaprenyl phosphate <=> UMP + MurAc(oyl-L-Ala-D-gamma-Glu-L-Lys-D-Ala-D-Ala)-diphospho-undecaprenol (R05629, EC 2.7.8.13). Catalysed by phospho-N-acetylmuramoyl-pentapeptide-transferase: EWH46_14745.
* MurAc(oyl-L-Ala-D-gamma-Glu-L-Lys-D-Ala-D-Ala)-diphospho-undecaprenol <=> Undecaprenyl-diphospho-N-acetylmuramoyl-(N-acetylglucosamine)-L-alanyl-gamma-D-glutamyl-L-lysyl-D-alanyl-D-alanine. MurAc(oyl-L-Ala-D-gamma-Glu-L-Lys-D-Ala-D-Ala)-diphospho-undecaprenol + UDP-N-acetyl-alpha-D-glucosamine <=> Undecaprenyl-diphospho-N-acetylmuramoyl-(N-acetylglucosamine)-L-alanyl-gamma-D-glutamyl-L-lysyl-D-alanyl-D-alanine + UDP (R05662, EC 2.4.1.227). Catalysed by UDP-N-acetylglucosamine--N-acetylmuramyl-(pentapeptide) pyrophosphoryl-undecaprenol N-acetylglucosamine transferase: murG.
* XTP <=> Xanthosine 5'-phosphate. XTP + H2O <=> Xanthosine 5'-phosphate + Diphosphate (R02720, EC 3.6.1.66). Catalysed by XTP/dITP diphosphohydrolase: rdgB.
* Pantetheine <=> Pantetheine 4'-phosphate. ATP + Pantetheine <=> ADP + Pantetheine 4'-phosphate (R02971, EC 2.7.1.33). Catalysed by type III pantothenate kinase: EWH46_01710.
* UDP-N-acetylmuramoyl-L-alanine <=> UDP-N-acetylmuramate. ATP + UDP-N-acetylmuramate + L-Alanine <=> ADP + Orthophosphate + UDP-N-acetylmuramoyl-L-alanine (R03193, EC 6.3.2.8). Catalysed by UDP-N-acetylmuramate--alanine ligase: EWH46_14725.
* 3-Carboxy-cis,cis-muconate <=> 3,4-Dihydroxybenzoate. 3,4-Dihydroxybenzoate + Oxygen <=> 3-Carboxy-cis,cis-muconate (R01631, EC 1.13.11.3). Catalysed by protocatechuate 3,4-dioxygenase, beta subunit: EWH46_15640.
* 2-Carboxy-2,5-dihydro-5-oxofuran-2-acetate <=> 2-Oxo-2,3-dihydrofuran-5-acetate. 2-Carboxy-2,5-dihydro-5-oxofuran-2-acetate <=> 2-Oxo-2,3-dihydrofuran-5-acetate + CO2 (R03470, EC 4.1.1.44). Catalysed by 4-carboxymuconolactone decarboxylase: EWH46_18020.
* 3'-AMP <=> Adenosine. 3'-AMP + H2O <=> Adenosine + Orthophosphate (R01562, EC 3.1.3.6). Catalysed by 5'/3'-nucleotidase: surE.
* 3'-UMP <=> Uridine. 3'-UMP + H2O <=> Uridine + Orthophosphate (R01877, EC 3.1.3.6). Catalysed by 5'/3'-nucleotidase: surE.
* Cyanate <=> Carbamate. Cyanate + H+ + HCO3- <=> CO2 + Carbamate (R03546, EC 4.2.1.104). Catalysed by cyanate lyase: cynS (EWH46_16870).
* Carbamate <=> Carbamoyl phosphate. ATP + Carbamate <=> ADP + Carbamoyl phosphate (R01395, EC 6.3.5.5). Catalysed by carbamoyl-phosphate synthase large subunit: carB; carbamoyl-phosphate synthase small subunit: carA.
* D-Allose 6-phosphate <=> D-Allulose 6-phosphate (R09030, EC 5.3.1.6). Catalysed by ribose 5-phosphate isomerase B: EWH46_19620.
* Hydrogen selenide <=> Selenophosphoric acid. ATP + Hydrogen selenide + H2O <=> AMP + Selenophosphoric acid + Orthophosphate (R03595, EC 2.7.9.3). Catalysed by selenide, water dikinase: selD (EWH46_19505).
* Glutaminyl-tRNA <=> L-Glutamine. ATP + L-Glutamine + tRNA(Gln) <=> AMP + Diphosphate + Glutaminyl-tRNA (R03652, EC 6.1.1.18). Catalysed by glutaminyl-tRNA synthetase: EWH46_10120.
* Phylloquinone <=> Phylloquinol. Phylloquinone + NADH + H+ <=> Phylloquinol + NAD+ (R03816, EC 1.6.5.2). Catalysed by NAD(P)H dehydrogenase (quinone): EWH46_03440; NAD(P)H dehydrogenase (quinone): EWH46_19790.
* Glutaminyl-tRNA <=> L-Glutamyl-tRNA(Gln). Glutaminyl-tRNA + L-Glutamate + Orthophosphate + ADP <=> L-Glutamyl-tRNA(Gln) + L-Glutamine + ATP + H2O (R03905, EC 6.3.5.7). Catalysed by aspartyl-tRNA(Asn)/glutamyl-tRNA(Gln) amidotransferase subunit A: EWH46_06860, gatA (EWH46_14790); aspartyl-tRNA(Asn)/glutamyl-tRNA(Gln) amidotransferase subunit B: gatB (EWH46_17240); aspartyl-tRNA(Asn)/glutamyl-tRNA(Gln) amidotransferase subunit C: gatC (EWH46_14795).
* 3'-CMP <=> Cytidine. 3'-CMP + H2O <=> Cytidine + Orthophosphate (R02370, EC 3.1.3.6). Catalysed by 5'/3'-nucleotidase: surE.
* 3-Hydroxyisovaleryl-CoA <=> 3-Methylcrotonyl-CoA. 3-Hydroxyisovaleryl-CoA <=> 3-Methylcrotonyl-CoA + H2O (R04137, EC 4.2.1.17). Catalysed by enoyl-CoA hydratase: EWH46_01130, EWH46_19535.
* alpha-D-Galactosyl-(1->4)-beta-D-galactosyl-(1->4)-beta-D-glucosyl-(1<->1)-ceramide <=> Lactosylceramide. alpha-D-Galactosyl-(1->4)-beta-D-galactosyl-(1->4)-beta-D-glucosyl-(1<->1)-ceramide + H2O <=> D-Galactose + Lactosylceramide (R03618, EC 3.2.1.22). Catalysed by alpha-galactosidase: EWH46_07335.
* (2S,3S)-3-Hydroxy-2-methylbutanoyl-CoA <=> 2-Methylbut-2-enoyl-CoA. (2S,3S)-3-Hydroxy-2-methylbutanoyl-CoA <=> 2-Methylbut-2-enoyl-CoA + H2O (R04204, EC 4.2.1.17). Catalysed by enoyl-CoA hydratase: EWH46_01130, EWH46_19535.
* 2-Methylbut-2-enoyl-CoA <=> (S)-2-Methylbutanoyl-CoA. (S)-2-Methylbutanoyl-CoA + Acceptor <=> 2-Methylbut-2-enoyl-CoA + Reduced acceptor (R03172, EC 1.3.8.1, 1.3.8.7). Catalysed by butyryl-CoA dehydrogenase: EWH46_17945; acyl-CoA dehydrogenase: EWH46_08485.
* 2-Hydroxy-2-hydropyrone-4,6-dicarboxylate <=> 2-Pyrone-4,6-dicarboxylate. 2-Hydroxy-2-hydropyrone-4,6-dicarboxylate + NAD+ <=> 2-Pyrone-4,6-dicarboxylate + NADH + H+ (R04278, EC 1.1.1.312). Catalysed by 2-hydroxy-4-carboxymuconate semialdehyde hemiacetal dehydrogenase: EWH46_19150.
* 2-Pyrone-4,6-dicarboxylate <=> (1E)-4-Oxobut-1-ene-1,2,4-tricarboxylate. 2-Pyrone-4,6-dicarboxylate + H2O <=> (1E)-4-Oxobut-1-ene-1,2,4-tricarboxylate (R04277, EC 3.1.1.57). Catalysed by 2-pyrone-4,6-dicarboxylate lactonase: EWH46_19135.
* 2-Hydroxy-2-hydropyrone-4,6-dicarboxylate <=> 2-Pyrone-4,6-dicarboxylate. 2-Hydroxy-2-hydropyrone-4,6-dicarboxylate + NADP+ <=> 2-Pyrone-4,6-dicarboxylate + NADPH + H+ (R04279, EC 1.1.1.312). Catalysed by 2-hydroxy-4-carboxymuconate semialdehyde hemiacetal dehydrogenase: EWH46_19150.
* 4-Carboxy-4-hydroxy-2-oxoadipate <=> (1E)-4-Oxobut-1-ene-1,2,4-tricarboxylate. 4-Carboxy-4-hydroxy-2-oxoadipate <=> (1E)-4-Oxobut-1-ene-1,2,4-tricarboxylate + H2O (R04478, EC 4.2.1.83). Catalysed by 4-oxalmesaconate hydratase: EWH46_18725.
* 3-(3-Hydroxyphenyl)propanoic acid <=> 3-(2,3-Dihydroxyphenyl)propanoate. 3-(3-Hydroxyphenyl)propanoic acid + Oxygen + NADH + H+ <=> 3-(2,3-Dihydroxyphenyl)propanoate + H2O + NAD+ (R06786, EC 1.14.13.127). Catalysed by 3-(3-hydroxy-phenyl)propionate hydroxylase: EWH46_18960.
* 5-Hydroxykynurenamine <=> 5-Hydroxykynurenine. 5-Hydroxykynurenamine + CO2 <=> 5-Hydroxykynurenine (R04909, EC 4.1.1.28). Catalysed by aromatic-L-amino-acid/L-tryptophan decarboxylase: EWH46_03670.
* L-Selenocystathionine <=> Selenohomocysteine. L-Selenocystathionine + H2O <=> Selenohomocysteine + Ammonia + Pyruvate (R04941, EC 4.4.1.13). Catalysed by cysteine-S-conjugate beta-lyase: EWH46_08150.
* Selenohomocysteine <=> L-Selenomethionine. Selenohomocysteine + 5-Methyltetrahydropteroyltri-L-glutamate <=> L-Selenomethionine + Tetrahydropteroyltri-L-glutamate (R09365, EC 2.1.1.13). Catalysed by 5-methyltetrahydrofolate--homocysteine methyltransferase: metH, EWH46_04710.
* L-Selenomethionine <=> Selenomethionyl-tRNA(Met). ATP + L-Selenomethionine + tRNA(Met) <=> AMP + Diphosphate + Selenomethionyl-tRNA(Met) (R04773, EC 6.1.1.10). Catalysed by methionyl-tRNA synthetase: EWH46_04310.
* Guanosine 3'-phosphate <=> Guanosine. Guanosine 3'-phosphate + H2O <=> Guanosine + Orthophosphate (R02148, EC 3.1.3.6). Catalysed by 5'/3'-nucleotidase: surE.
* Ethanol <=> Acetaldehyde. Ethanol + 2 Ferricytochrome c <=> 2 Ferrocytochrome c + Acetaldehyde + 2 H+ (R05198, EC 1.1.2.8). Catalysed by alcohol dehydrogenase (cytochrome c): EWH46_05495.
* trans-3-Chloroallyl aldehyde <=> trans-3-Chloro-2-propene-1-ol. trans-3-Chloro-2-propene-1-ol + NAD+ <=> trans-3-Chloroallyl aldehyde + NADH + H+ (R05233, EC 1.1.1.1). Catalysed by S-(hydroxymethyl)glutathione dehydrogenase / alcohol dehydrogenase: EWH46_19225.
* cis-3-Chloroallyl aldehyde <=> cis-3-Chloro-2-propene-1-ol. cis-3-Chloro-2-propene-1-ol + NAD+ <=> cis-3-Chloroallyl aldehyde + NADH + H+ (R05234, EC 1.1.1.1). Catalysed by S-(hydroxymethyl)glutathione dehydrogenase / alcohol dehydrogenase: EWH46_19225.
* Chloroacetaldehyde <=> 2-Chloroethanol. 2-Chloroethanol + 2 Ferricytochrome c <=> Chloroacetaldehyde + 2 Ferrocytochrome c + 2 H+ (R05285, EC 1.1.2.8). Catalysed by alcohol dehydrogenase (cytochrome c): EWH46_05495.
* Chloroacetic acid <=> Glycolate. Chloroacetic acid + H2O <=> Glycolate + Hydrochloric acid (R05287, EC 3.8.1.2). Catalysed by 2-haloacid dehalogenase: EWH46_17475.
* cis-2-Chloro-4-carboxymethylenebut-2-en-1,4-olide <=> 2-Chloromaleylacetate. cis-2-Chloro-4-carboxymethylenebut-2-en-1,4-olide + H2O <=> 2-Chloromaleylacetate (R05511, EC 3.1.1.45). Catalysed by carboxymethylenebutenolidase: EWH46_02085, EWH46_19530.
* 4-Chlorocatechol <=> 5-Chloro-2-hydroxymuconic semialdehyde. 4-Chlorocatechol + Oxygen <=> 5-Chloro-2-hydroxymuconic semialdehyde (R05406, EC 1.13.11.2). Catalysed by catechol 2,3-dioxygenase: EWH46_19335.
* D-Arabitol <=> D-Xylulose. D-Arabitol + NAD+ <=> D-Xylulose + NADH + H+ (R05604, EC 1.1.1.11). Catalysed by D-arabinitol 4-dehydrogenase: EWH46_17285.
* D-Galactarate <=> 5-Dehydro-4-deoxy-D-glucarate. D-Galactarate <=> 5-Dehydro-4-deoxy-D-glucarate + H2O (R05608, EC 4.2.1.42). Catalysed by galactarate dehydratase: garD (EWH46_19195).
* Cobalt-precorrin 3 <=> Cobalt-precorrin 4. Cobalt-precorrin 3 + S-Adenosyl-L-methionine <=> Cobalt-precorrin 4 + S-Adenosyl-L-homocysteine (R05809, EC 2.1.1.131). Catalysed by precorrin-3B C17-methyltransferase / cobalt-factor III methyltransferase: cobJ.
* L-Allothreonine <=> Glycine. L-Allothreonine <=> Glycine + Acetaldehyde (R06171, EC 4.1.2.48). Catalysed by threonine aldolase: EWH46_10715.
* (R,R)-Tartaric acid <=> 2-Hydroxy-3-oxosuccinate. (R,R)-Tartaric acid + NAD+ <=> 2-Hydroxy-3-oxosuccinate + NADH + H+ (R06180, EC 1.1.1.93). Catalysed by tartrate dehydrogenase/decarboxylase / D-malate dehydrogenase: EWH46_17870.
* 4-Fluoromuconolactone <=> 2-Maleylacetate. 4-Fluoromuconolactone + H2O <=> 2-Maleylacetate + Hydrofluoric acid (R08121, EC 3.1.1.45). Catalysed by carboxymethylenebutenolidase: EWH46_02085, EWH46_19530.
* 1D-chiro-Inositol <=> 1-Keto-D-chiro-inositol. 1D-chiro-Inositol + NAD+ <=> 1-Keto-D-chiro-inositol + NADH + H+ (R09951, EC 1.1.1.369). Catalysed by myo-inositol 2-dehydrogenase / D-chiro-inositol 1-dehydrogenase: EWH46_19730, iolG, EWH46_19770.
* 1-Keto-D-chiro-inositol <=> 2,4,6/3,5-Pentahydroxycyclohexanone (R09952, EC 5.3.99.11). Catalysed by 2-keto-myo-inositol isomerase: EWH46_19760.
* (S)-2-Aminobutanoate <=> 2-Oxobutanoate. (S)-2-Aminobutanoate + 2-Oxoglutarate <=> 2-Oxobutanoate + L-Glutamate (R10991, EC 2.6.1.42). Catalysed by branched-chain amino acid aminotransferase: EWH46_12590.
* (S)-2-Aminobutanoate <=> gamma-L-Glutamyl-L-2-aminobutyrate. ATP + L-Glutamate + (S)-2-Aminobutanoate <=> ADP + Orthophosphate + gamma-L-Glutamyl-L-2-aminobutyrate (R10993, EC 6.3.2.2). Catalysed by glutamate---cysteine ligase: gshA.
* gamma-L-Glutamyl-L-2-aminobutyrate <=> Ophthalmate. ATP + gamma-L-Glutamyl-L-2-aminobutyrate + Glycine <=> ADP + Orthophosphate + Ophthalmate (R10994, EC 6.3.2.3). Catalysed by glutathione synthase: EWH46_16240.
* Isomaltose <=> D-Glucose. Isomaltose + H2O <=> alpha-D-Glucose + D-Glucose (R01718, EC 3.2.1.10). Catalysed by oligo-1,6-glucosidase: EWH46_12655.
* H. pylori KDO2-lipid IVA <=> Stearoyl-KDO2-lipid IVA. Octadecanoyl-[acyl-carrier protein] + H. pylori KDO2-lipid IVA <=> Stearoyl-KDO2-lipid IVA + Acyl-carrier protein (R12193, EC 2.3.1.-). Catalysed by Kdo2-lipid IVA lauroyltransferase/acyltransferase: EWH46_17325, EWH46_17330.
* Acyl-[acyl-carrier protein] <=> Acyl phosphate. Acyl-[acyl-carrier protein] + Orthophosphate <=> Acyl phosphate + Acyl-carrier protein (R12240, EC 2.3.1.274). Catalysed by phosphate acyltransferase: plsX (EWH46_14245).
* Acyl-[acyl-carrier protein] + Malonyl-[acyl-carrier protein] <=> 3-Oxoacyl-[acyl-carrier protein] + CO2 + Acyl-carrier protein (R02768, EC 2.3.1.179, 2.3.1.41). Catalysed by 3-oxoacyl-[acyl-carrier-protein] synthase I: EWH46_04800; 3-oxoacyl-[acyl-carrier-protein] synthase II: fabF.

[Other genes on the map]
* ccoN (EWH46_05715): cytochrome-c oxidase, cbb3-type subunit I [K00404; EC 7.1.1.9]
* ccoO (EWH46_05720): cytochrome-c oxidase, cbb3-type subunit II [K00405]
* ccoP (EWH46_05730): cytochrome-c oxidase, cbb3-type subunit III [K00406]
* EWH46_05725: cbb3-type cytochrome c oxidase subunit 3 [K00407]
* petA (EWH46_08280): ubiquinol-cytochrome c reductase iron-sulfur subunit [K00411; EC 7.1.1.8]
* petA (EWH46_12865): ubiquinol-cytochrome c reductase iron-sulfur subunit [K00411; EC 7.1.1.8]
* EWH46_12860: cytochrome bc complex cytochrome b subunit [K00412]
* EWH46_12855: cytochrome c1 [K00413]
* cydX (EWH46_08275): cytochrome bd-I oxidase subunit CydX [K00424; EC 7.1.1.7]
* EWH46_13145: acyl-CoA desaturase [K00507; EC 1.14.19.1]
* atpB (EWH46_02195): F0F1 ATP synthase subunit A [K02108]
* EWH46_02205: F0F1 ATP synthase subunit B [K02109]
* atpE (EWH46_02200): F0F1 ATP synthase subunit C [K02110]
* EWH46_02215: F0F1 ATP synthase subunit alpha [K02111; EC 7.1.2.2, 7.2.2.1]
* atpD (EWH46_02225): F0F1 ATP synthase subunit beta [K02112; EC 7.1.2.2, 7.2.2.1]
* EWH46_02210: F0F1 ATP synthase subunit delta [K02113]
* EWH46_02230: F0F1 ATP synthase subunit epsilon [K02114]
* atpG (EWH46_02220): F0F1 ATP synthase subunit gamma [K02115]
* EWH46_15230: cytochrome c oxidase assembly protein [K02258]
* ctaD (EWH46_15225): cytochrome c oxidase subunit I [K02274; EC 7.1.1.9]
* coxB (EWH46_15220): cytochrome c oxidase subunit II [K02275; EC 7.1.1.9]
* EWH46_15240: cytochrome c oxidase subunit 3 [K02276; EC 7.1.1.9]
* EWH46_08180: RbsD or FucU transport [K02431; EC 5.1.3.29]
* EWH46_19240: 2Fe-2S iron-sulfur cluster binding domain-containing protein [K02639]
* waaC (EWH46_05980): lipopolysaccharide heptosyltransferase I [K02841; EC 2.4.99.23]
* waaF (EWH46_12580): lipopolysaccharide heptosyltransferase II [K02843; EC 2.4.99.24]
* EWH46_14760: penicillin-binding protein 2 [K03587; EC 3.4.16.4]
* EWH46_01415: monofunctional biosynthetic peptidoglycan transglycosylase [K03814; EC 2.4.99.28]
* EWH46_19805: aromatic ring-hydroxylating dioxygenase subunit alpha [K03862; EC 1.14.13.82]
* EWH46_19280: oxidoreductase [K03863]
* EWH46_19810: oxidoreductase [K03863]
* EWH46_06165: penicillin-binding protein [K05366; EC 2.4.99.28, 3.4.16.4]
* EWH46_13835: penicillin-binding protein 1A [K05366; EC 2.4.99.28, 3.4.16.4]
* pbpC (EWH46_15720): penicillin-binding protein 1C [K05367; EC 2.4.99.28]
* mrdA (EWH46_14815): penicillin-binding protein 2 [K05515; EC 3.4.16.4]
* EWH46_17025: D-alanyl-D-alanine carboxypeptidase [K07258; EC 3.4.16.4]
* dacB (EWH46_10230): D-alanyl-D-alanine carboxypeptidase/D-alanyl-D-alanine-endopeptidase [K07259; EC 3.4.16.4, 3.4.21.-]
* dacB (EWH46_16730): D-alanyl-D-alanine carboxypeptidase/D-alanyl-D-alanine-endopeptidase [K07259; EC 3.4.16.4, 3.4.21.-]
* EWH46_01880: c-type cytochrome [K08738]
* EWH46_04410: c-type cytochrome [K08738]
* EWH46_10940: c-type cytochrome [K08738]

[Modules complete in this genome]
* Valine/isoleucine biosynthesis, pyruvate => valine / 2-oxobutanoate => isoleucine (M00019)
* Cysteine biosynthesis, serine => cysteine (M00021)
* Shikimate pathway, phosphoenolpyruvate + erythrose-4P => chorismate (M00022)
* Tryptophan biosynthesis, chorismate => tryptophan (M00023)
* Phenylalanine biosynthesis, chorismate => phenylpyruvate => phenylalanine (M00024)
* Tyrosine biosynthesis, chorismate => HPP => tyrosine (M00025)
* Riboflavin biosynthesis, plants and bacteria, GTP => riboflavin/FMN/FAD (M00125)
* Tetrahydrofolate biosynthesis, GTP => THF (M00126)
* Histidine biosynthesis, PRPP => histidine (M00026)
* Ornithine biosynthesis, glutamate => ornithine (M00028)
* De novo purine biosynthesis, PRPP + glutamine => IMP (M00048)
* Adenine ribonucleotide biosynthesis, IMP => ADP,ATP (M00049)
* Guanine ribonucleotide biosynthesis, IMP => GDP,GTP (M00050)
* Pyrimidine ribonucleotide biosynthesis, UMP => UDP/UTP,CDP/CTP (M00052)
* Cytochrome c oxidase, cbb3-type (M00156)
* beta-Oxidation, acyl-CoA synthesis (M00086)
* Polyamine biosynthesis, arginine => agmatine => putrescine => spermidine (M00133)
* CMP-KDO biosynthesis, ribulose-5P => CMP-KDO (M00063)
* ADP-LDmanHep biosynthesis, sedoheptulose-7P => ADP-LDmanHep (M00064)
* Cytochrome bd ubiquinol oxidase (M00153)
* NADH:quinone oxidoreductase, prokaryotes (M00144)
* Succinate dehydrogenase, prokaryotes (M00149)
* Citrate cycle, first carbon oxidation, oxaloacetate => 2-oxoglutarate (M00010)
* Citrate cycle, second carbon oxidation, 2-oxoglutarate => oxaloacetate (M00011)
* Glyoxylate cycle (M00012)
* Glycolysis, core module involving three-carbon compounds (M00002)
* Gluconeogenesis, oxaloacetate => fructose-6P (M00003)
* PRPP biosynthesis, ribose-5P => PRPP (M00005)
* Glycolysis (Embden-Meyerhof pathway), glucose => pyruvate (M00001)
* NAD biosynthesis, aspartate => quinolinate => NAD (M00115)
* Glutathione biosynthesis, glutamate => glutathione (M00118)
* Pantothenate biosynthesis, valine/L-aspartate => pantothenate (M00119)
* Pentose phosphate pathway, non-oxidative phase, fructose-6P => ribose-5P (M00007)
* Citrate cycle (TCA cycle, Krebs cycle) (M00009)
* Proline biosynthesis, glutamate => proline (M00015)
* Lysine biosynthesis, succinyl-DAP pathway, aspartate => lysine (M00016)
* Threonine biosynthesis, aspartate => homoserine => threonine (M00018)
* Coenzyme A biosynthesis, pantothenate => CoA (M00120)
* Heme biosynthesis, plants and bacteria, glutamate => heme (M00121)
* Cobalamin biosynthesis, cobyrinate a,c-diamide => cobalamin (M00122)
* Biotin biosynthesis, pimeloyl-ACP/CoA => biotin (M00123)
* Cytochrome bc1 complex respiratory unit (M00151)
* Cytochrome c oxidase, prokaryotes (M00155)
* Benzene degradation, benzene => catechol (M00548)
* UDP-Glc biosynthesis, Glc => UDP-Glc (M00549)
* Betaine biosynthesis, choline => betaine (M00555)
* Glycine cleavage system (M00621)
* Galactose degradation, Leloir pathway, galactose => alpha-D-glucose-1P (M00632)
* UDP-Gal biosynthesis, Gal => UDP-Gal (M00554)
* Dissimilatory nitrate reduction, nitrate => ammonia (M00530)
* Sulfur oxidation, SOX system, thiosulfate => sulfate (M00595)
* Isoleucine biosynthesis, threonine => 2-oxobutanoate => isoleucine (M00570)
* Catechol meta-cleavage, catechol => acetyl-CoA / 4-methylcatechol => propanoyl-CoA (M00569)
* F-type ATPase, prokaryotes and chloroplasts (M00157)
* Phosphate acetyltransferase-acetate kinase pathway, acetyl-CoA => acetate (M00579)
* Leucine biosynthesis, 2-oxoisovalerate => 2-oxoisocaproate (M00432)
* Fatty acid biosynthesis, initiation (M00082)
* Fatty acid biosynthesis, elongation (M00083)
* CAM (Crassulacean acid metabolism), dark (M00168)
* Pyruvate oxidation, pyruvate => acetyl-CoA (M00307)
* beta-Oxidation (M00087)
* Phosphatidylethanolamine (PE) biosynthesis, PA => PS => PE (M00093)
* Arginine biosynthesis, ornithine => arginine (M00844)
* dTDP-L-Rha biosynthesis, Glc-1P => dTDP-L-Rha (M00793)
* Glycogen biosynthesis, glucose-1P => glycogen/starch (M00854)
* Lipoic acid biosynthesis, plants and bacteria, octanoyl-ACP => dihydrolipoyl-E2/H (M00881)
* Molybdenum cofactor biosynthesis, GTP => molybdenum cofactor (M00880)
* Betaine degradation, bacteria, betaine => pyruvate (M00975)
* Proline degradation, proline => glutamate (M00970)
* Guanine ribonucleotide degradation, GMP => Urate (M00959)
* UDP-GlcNAc biosynthesis, prokaryotes, Fru-6P => UDP-GlcNAc (M00909)
* Adenine ribonucleotide degradation, AMP => Urate (M00958)
* UDP-MurNAc biosynthesis, Fru-6P => UDP-MurNAc (M00995)
* GDP-L-Fuc biosynthesis, GDP-Man => GDP-L-Fuc (M01016)
* PreQ1 biosynthesis, GTP => 7-Aminomethyl-7-deazaguanine (M00988)
* GDP-D-Rha4N biosynthesis, Fru-6P => GDP-D-Rha4N (M01006)
* UDP-MurNAc biosynthesis, anhMurNAc => UDP-MurNAc (M00996)
* Sulfide oxidation, sulfide => sulfur (M00985)
* GDP-Man biosynthesis, Fru-6P => GDP-Man (M01000)
